Organism: Homo sapiens

Associated metabolites:
PC(20:4(5Z,8Z,11Z,14Z)-OH(17)/18:1(11Z)); PC(20:4(5Z,8Z,11Z,14Z)-OH(17)/18:1(9Z)); PC(20:4(5Z,8Z,11Z,14Z)-OH(17)/18:2(9Z,12Z)); PC(20:4(5Z,8Z,11Z,14Z)-OH(17)/18:3(6Z,9Z,12Z)); PC(20:4(5Z,8Z,11Z,14Z)-OH(17)/18:3(9Z,12Z,15Z)); PC(20:4(5Z,8Z,11Z,14Z)-OH(17)/18:4(6Z,9Z,12Z,15Z)); PC(20:4(5Z,8Z,11Z,14Z)-OH(17)/20:0); PC(20:4(5Z,8Z,11Z,14Z)-OH(17)/20:1(11Z)); PC(20:4(5Z,8Z,11Z,14Z)-OH(17)/20:2(11Z,14Z)); PC(20:4(5Z,8Z,11Z,14Z)-OH(17)/20:3(5Z,8Z,11Z)); PC(20:4(5Z,8Z,11Z,14Z)-OH(17)/20:3(8Z,11Z,14Z)); PC(20:4(5Z,8Z,11Z,14Z)-OH(17)/20:4(5Z,8Z,11Z,14Z)); PC(20:4(5Z,8Z,11Z,14Z)-OH(17)/20:4(8Z,11Z,14Z,17Z)); PC(20:4(5Z,8Z,11Z,14Z)-OH(17)/20:5(5Z,8Z,11Z,14Z,17Z)); PC(20:4(5Z,8Z,11Z,14Z)-OH(17)/22:0); PC(20:4(5Z,8Z,11Z,14Z)-OH(17)/22:1(13Z)); PC(20:4(5Z,8Z,11Z,14Z)-OH(17)/22:2(13Z,16Z)); PC(20:4(5Z,8Z,11Z,14Z)-OH(17)/22:3(10Z,13Z,16Z)); PC(20:4(5Z,8Z,11Z,14Z)-OH(17)/22:4(7Z,10Z,13Z,16Z)); PC(20:4(5Z,8Z,11Z,14Z)-OH(17)/22:5(4Z,7Z,10Z,13Z,16Z)); PC(20:4(5Z,8Z,11Z,14Z)-OH(17)/22:5(7Z,10Z,13Z,16Z,19Z)); PC(20:4(5Z,8Z,11Z,14Z)-OH(17)/22:6(4Z,7Z,10Z,13Z,16Z,19Z)); PC(20:4(5Z,8Z,11Z,14Z)-OH(17)/24:0); PC(20:4(5Z,8Z,11Z,14Z)-OH(17)/24:1(15Z)); PC(20:4(5Z,8Z,11Z,14Z)-OH(17)/2:0); PC(20:4(5Z,8Z,11Z,14Z)-OH(17)/DiMe(11,3)); PC(20:4(5Z,8Z,11Z,14Z)-OH(17)/DiMe(11,5)); PC(20:4(5Z,8Z,11Z,14Z)-OH(17)/DiMe(13,5)); PC(20:4(5Z,8Z,11Z,14Z)-OH(17)/DiMe(9,3)); PC(20:4(5Z,8Z,11Z,14Z)-OH(17)/DiMe(9,5)); PC(20:4(5Z,8Z,11Z,14Z)-OH(17)/P-16:0); PC(20:4(5Z,8Z,11Z,14Z)-OH(17)/P-18:0); PC(20:4(5Z,8Z,11Z,14Z)-OH(17)/P-18:1(11Z)); PC(20:4(5Z,8Z,11Z,14Z)-OH(17)/P-18:1(9Z)); PC(20:4(5Z,8Z,11Z,14Z)-OH(18R)/14:0); PC(20:4(5Z,8Z,11Z,14Z)-OH(18R)/14:1(9Z)); PC(20:4(5Z,8Z,11Z,14Z)-OH(18R)/15:0); PC(20:4(5Z,8Z,11Z,14Z)-OH(18R)/16:0); PC(20:4(5Z,8Z,11Z,14Z)-OH(18R)/16:1(9Z)); PC(20:4(5Z,8Z,11Z,14Z)-OH(18R)/17:0); PC(20:4(5Z,8Z,11Z,14Z)-OH(18R)/18:0); PC(20:4(5Z,8Z,11Z,14Z)-OH(18R)/18:1(11Z)); PC(20:4(5Z,8Z,11Z,14Z)-OH(18R)/18:1(9Z)); PC(20:4(5Z,8Z,11Z,14Z)-OH(18R)/18:2(9Z,12Z)); PC(20:4(5Z,8Z,11Z,14Z)-OH(18R)/18:3(6Z,9Z,12Z)); PC(20:4(5Z,8Z,11Z,14Z)-OH(18R)/18:3(9Z,12Z,15Z)); PC(20:4(5Z,8Z,11Z,14Z)-OH(18R)/18:4(6Z,9Z,12Z,15Z)); PC(20:4(5Z,8Z,11Z,14Z)-OH(18R)/20:0); PC(20:4(5Z,8Z,11Z,14Z)-OH(18R)/20:1(11Z)); PC(20:4(5Z,8Z,11Z,14Z)-OH(18R)/20:2(11Z,14Z)); PC(20:4(5Z,8Z,11Z,14Z)-OH(18R)/20:3(5Z,8Z,11Z)); PC(20:4(5Z,8Z,11Z,14Z)-OH(18R)/20:3(8Z,11Z,14Z)); PC(20:4(5Z,8Z,11Z,14Z)-OH(18R)/20:4(5Z,8Z,11Z,14Z)); PC(20:4(5Z,8Z,11Z,14Z)-OH(18R)/20:4(8Z,11Z,14Z,17Z)); PC(20:4(5Z,8Z,11Z,14Z)-OH(18R)/20:5(5Z,8Z,11Z,14Z,17Z)); PC(20:4(5Z,8Z,11Z,14Z)-OH(18R)/22:0); PC(20:4(5Z,8Z,11Z,14Z)-OH(18R)/22:1(13Z)); PC(20:4(5Z,8Z,11Z,14Z)-OH(18R)/22:2(13Z,16Z)); PC(20:4(5Z,8Z,11Z,14Z)-OH(18R)/22:3(10Z,13Z,16Z)); PC(20:4(5Z,8Z,11Z,14Z)-OH(18R)/22:4(7Z,10Z,13Z,16Z)); PC(20:4(5Z,8Z,11Z,14Z)-OH(18R)/22:5(4Z,7Z,10Z,13Z,16Z)); PC(20:4(5Z,8Z,11Z,14Z)-OH(18R)/22:5(7Z,10Z,13Z,16Z,19Z)); PC(20:4(5Z,8Z,11Z,14Z)-OH(18R)/22:6(4Z,7Z,10Z,13Z,16Z,19Z)); PC(20:4(5Z,8Z,11Z,14Z)-OH(18R)/24:0); PC(20:4(5Z,8Z,11Z,14Z)-OH(18R)/24:1(15Z)); PC(20:4(5Z,8Z,11Z,14Z)-OH(18R)/2:0); PC(20:4(5Z,8Z,11Z,14Z)-OH(18R)/DiMe(11,3)); PC(20:4(5Z,8Z,11Z,14Z)-OH(18R)/DiMe(11,5)); PC(20:4(5Z,8Z,11Z,14Z)-OH(18R)/DiMe(13,5)); PC(20:4(5Z,8Z,11Z,14Z)-OH(18R)/DiMe(9,3)); PC(20:4(5Z,8Z,11Z,14Z)-OH(18R)/DiMe(9,5)); PC(20:4(5Z,8Z,11Z,14Z)-OH(18R)/P-16:0); PC(20:4(5Z,8Z,11Z,14Z)-OH(18R)/P-18:0); PC(20:4(5Z,8Z,11Z,14Z)-OH(18R)/P-18:1(11Z)); PC(20:4(5Z,8Z,11Z,14Z)-OH(18R)/P-18:1(9Z)); PC(20:4(5Z,8Z,11Z,14Z)-OH(19S)/14:0); PC(20:4(5Z,8Z,11Z,14Z)-OH(19S)/14:1(9Z)); PC(20:4(5Z,8Z,11Z,14Z)-OH(19S)/15:0); PC(20:4(5Z,8Z,11Z,14Z)-OH(19S)/16:0); PC(20:4(5Z,8Z,11Z,14Z)-OH(19S)/16:1(9Z)); PC(20:4(5Z,8Z,11Z,14Z)-OH(19S)/17:0); PC(20:4(5Z,8Z,11Z,14Z)-OH(19S)/18:0); PC(20:4(5Z,8Z,11Z,14Z)-OH(19S)/18:1(11Z)); PC(20:4(5Z,8Z,11Z,14Z)-OH(19S)/18:1(9Z)); PC(20:4(5Z,8Z,11Z,14Z)-OH(19S)/18:2(9Z,12Z)); PC(20:4(5Z,8Z,11Z,14Z)-OH(19S)/18:3(6Z,9Z,12Z)); PC(20:4(5Z,8Z,11Z,14Z)-OH(19S)/18:3(9Z,12Z,15Z)); PC(20:4(5Z,8Z,11Z,14Z)-OH(19S)/18:4(6Z,9Z,12Z,15Z)); PC(20:4(5Z,8Z,11Z,14Z)-OH(19S)/20:0); PC(20:4(5Z,8Z,11Z,14Z)-OH(19S)/20:1(11Z)); PC(20:4(5Z,8Z,11Z,14Z)-OH(19S)/20:2(11Z,14Z)); PC(20:4(5Z,8Z,11Z,14Z)-OH(19S)/20:3(5Z,8Z,11Z)); PC(20:4(5Z,8Z,11Z,14Z)-OH(19S)/20:3(8Z,11Z,14Z)); PC(20:4(5Z,8Z,11Z,14Z)-OH(19S)/20:4(5Z,8Z,11Z,14Z)); PC(20:4(5Z,8Z,11Z,14Z)-OH(19S)/20:4(8Z,11Z,14Z,17Z)); PC(20:4(5Z,8Z,11Z,14Z)-OH(19S)/20:5(5Z,8Z,11Z,14Z,17Z)); PC(20:4(5Z,8Z,11Z,14Z)-OH(19S)/22:0); PC(20:4(5Z,8Z,11Z,14Z)-OH(19S)/22:1(13Z)); PC(20:4(5Z,8Z,11Z,14Z)-OH(19S)/22:2(13Z,16Z)); PC(20:4(5Z,8Z,11Z,14Z)-OH(19S)/22:3(10Z,13Z,16Z)); PC(20:4(5Z,8Z,11Z,14Z)-OH(19S)/22:4(7Z,10Z,13Z,16Z)); PC(20:4(5Z,8Z,11Z,14Z)-OH(19S)/22:5(4Z,7Z,10Z,13Z,16Z)); PC(20:4(5Z,8Z,11Z,14Z)-OH(19S)/22:5(7Z,10Z,13Z,16Z,19Z)); PC(20:4(5Z,8Z,11Z,14Z)-OH(19S)/22:6(4Z,7Z,10Z,13Z,16Z,19Z)); PC(20:4(5Z,8Z,11Z,14Z)-OH(19S)/24:0); PC(20:4(5Z,8Z,11Z,14Z)-OH(19S)/24:1(15Z)); PC(20:4(5Z,8Z,11Z,14Z)-OH(19S)/2:0); PC(20:4(5Z,8Z,11Z,14Z)-OH(19S)/DiMe(11,3)); PC(20:4(5Z,8Z,11Z,14Z)-OH(19S)/DiMe(11,5)); PC(20:4(5Z,8Z,11Z,14Z)-OH(19S)/DiMe(13,5)); PC(20:4(5Z,8Z,11Z,14Z)-OH(19S)/DiMe(9,3)); PC(20:4(5Z,8Z,11Z,14Z)-OH(19S)/DiMe(9,5)); PC(20:4(5Z,8Z,11Z,14Z)-OH(19S)/P-16:0); PC(20:4(5Z,8Z,11Z,14Z)-OH(19S)/P-18:0); PC(20:4(5Z,8Z,11Z,14Z)-OH(19S)/P-18:1(11Z)); PC(20:4(5Z,8Z,11Z,14Z)-OH(19S)/P-18:1(9Z)); PC(20:4(5Z,8Z,11Z,14Z)-OH(20)/14:0); PC(20:4(5Z,8Z,11Z,14Z)-OH(20)/14:1(9Z)); PC(20:4(5Z,8Z,11Z,14Z)-OH(20)/15:0); PC(20:4(5Z,8Z,11Z,14Z)-OH(20)/16:0); PC(20:4(5Z,8Z,11Z,14Z)-OH(20)/16:1(9Z)); PC(20:4(5Z,8Z,11Z,14Z)-OH(20)/17:0); PC(20:4(5Z,8Z,11Z,14Z)-OH(20)/18:0); PC(20:4(5Z,8Z,11Z,14Z)-OH(20)/18:1(11Z)); PC(20:4(5Z,8Z,11Z,14Z)-OH(20)/18:1(9Z)); PC(20:4(5Z,8Z,11Z,14Z)-OH(20)/18:2(9Z,12Z)); PC(20:4(5Z,8Z,11Z,14Z)-OH(20)/18:3(6Z,9Z,12Z)); PC(20:4(5Z,8Z,11Z,14Z)-OH(20)/18:3(9Z,12Z,15Z)); PC(20:4(5Z,8Z,11Z,14Z)-OH(20)/18:4(6Z,9Z,12Z,15Z)); PC(20:4(5Z,8Z,11Z,14Z)-OH(20)/20:0); PC(20:4(5Z,8Z,11Z,14Z)-OH(20)/20:1(11Z)); PC(20:4(5Z,8Z,11Z,14Z)-OH(20)/20:2(11Z,14Z)); PC(20:4(5Z,8Z,11Z,14Z)-OH(20)/20:3(5Z,8Z,11Z)); PC(20:4(5Z,8Z,11Z,14Z)-OH(20)/20:3(8Z,11Z,14Z)); PC(20:4(5Z,8Z,11Z,14Z)-OH(20)/20:4(5Z,8Z,11Z,14Z)); PC(20:4(5Z,8Z,11Z,14Z)-OH(20)/20:4(8Z,11Z,14Z,17Z)); PC(20:4(5Z,8Z,11Z,14Z)-OH(20)/20:5(5Z,8Z,11Z,14Z,17Z)); PC(20:4(5Z,8Z,11Z,14Z)-OH(20)/22:0); PC(20:4(5Z,8Z,11Z,14Z)-OH(20)/22:1(13Z)); PC(20:4(5Z,8Z,11Z,14Z)-OH(20)/22:2(13Z,16Z)); PC(20:4(5Z,8Z,11Z,14Z)-OH(20)/22:3(10Z,13Z,16Z)); PC(20:4(5Z,8Z,11Z,14Z)-OH(20)/22:4(7Z,10Z,13Z,16Z)); PC(20:4(5Z,8Z,11Z,14Z)-OH(20)/22:5(4Z,7Z,10Z,13Z,16Z)); PC(20:4(5Z,8Z,11Z,14Z)-OH(20)/22:5(7Z,10Z,13Z,16Z,19Z)); PC(20:4(5Z,8Z,11Z,14Z)-OH(20)/22:6(4Z,7Z,10Z,13Z,16Z,19Z)); PC(20:4(5Z,8Z,11Z,14Z)-OH(20)/24:0); PC(20:4(5Z,8Z,11Z,14Z)-OH(20)/24:1(15Z)); PC(20:4(5Z,8Z,11Z,14Z)-OH(20)/2:0); PC(20:4(5Z,8Z,11Z,14Z)-OH(20)/DiMe(11,3)); PC(20:4(5Z,8Z,11Z,14Z)-OH(20)/DiMe(11,5)); PC(20:4(5Z,8Z,11Z,14Z)-OH(20)/DiMe(13,5)); PC(20:4(5Z,8Z,11Z,14Z)-OH(20)/DiMe(9,3)); PC(20:4(5Z,8Z,11Z,14Z)-OH(20)/DiMe(9,5)); PC(20:4(5Z,8Z,11Z,14Z)-OH(20)/P-16:0); PC(20:4(5Z,8Z,11Z,14Z)-OH(20)/P-18:0); PC(20:4(5Z,8Z,11Z,14Z)-OH(20)/P-18:1(11Z)); PC(20:4(5Z,8Z,11Z,14Z)-OH(20)/P-18:1(9Z)); PC(20:4(5Z,8Z,11Z,14Z)/18:1(12Z)-2OH(9,10)); PC(20:4(5Z,8Z,11Z,14Z)/18:1(12Z)-O(9S,10R)); PC(20:4(5Z,8Z,11Z,14Z)/18:1(9Z)-O(12,13)); PC(20:4(5Z,8Z,11Z,14Z)/18:2(10E,12Z)+=O(9)); PC(20:4(5Z,8Z,11Z,14Z)/18:2(9Z,11E)+=O(13)); PC(20:4(5Z,8Z,11Z,14Z)/18:3(10,12,15)-OH(9)); PC(20:4(5Z,8Z,11Z,14Z)/18:3(9,11,15)-OH(13)); PC(20:4(5Z,8Z,11Z,14Z)/20:3(5Z,11Z,14Z)-O(8,9)); PC(20:4(5Z,8Z,11Z,14Z)/20:3(5Z,8Z,11Z)-O(14R,15S)); PC(20:4(5Z,8Z,11Z,14Z)/20:3(5Z,8Z,14Z)-O(11S,12R)); PC(20:4(5Z,8Z,11Z,14Z)/20:3(6,8,11)-OH(5)); PC(20:4(5Z,8Z,11Z,14Z)/20:3(8Z,11Z,14Z)-2OH(5,6)); PC(20:4(5Z,8Z,11Z,14Z)/20:3(8Z,11Z,14Z)-O(5,6)); PC(20:4(5Z,8Z,11Z,14Z)/20:4(5E,8Z,12Z,14Z)-OH(11R)); PC(20:4(5Z,8Z,11Z,14Z)/20:4(5Z,7E,11Z,14Z)-OH(9)); PC(20:4(5Z,8Z,11Z,14Z)/20:4(5Z,8Z,10E,14Z)-OH(12S)); PC(20:4(5Z,8Z,11Z,14Z)/20:4(5Z,8Z,11Z,13E)+=O(15)); PC(20:4(5Z,8Z,11Z,14Z)/20:4(5Z,8Z,11Z,13E)-OH(15S)); PC(20:4(5Z,8Z,11Z,14Z)/20:4(5Z,8Z,11Z,14Z)-OH(16R)); PC(20:4(5Z,8Z,11Z,14Z)/20:4(5Z,8Z,11Z,14Z)-OH(17)); PC(20:4(5Z,8Z,11Z,14Z)/20:4(5Z,8Z,11Z,14Z)-OH(18R)); PC(20:4(5Z,8Z,11Z,14Z)/20:4(5Z,8Z,11Z,14Z)-OH(19S)); PC(20:4(5Z,8Z,11Z,14Z)/20:4(5Z,8Z,11Z,14Z)-OH(20)); PC(20:4(5Z,8Z,11Z,14Z)/20:4(6E,8Z,11Z,13E)-2OH(5S,15S)); PC(20:4(5Z,8Z,11Z,14Z)/20:4(6E,8Z,11Z,14Z)+=O(5)); PC(20:4(5Z,8Z,11Z,14Z)/20:4(6E,8Z,11Z,14Z)-OH(5S)); PC(20:4(5Z,8Z,11Z,14Z)/20:4(6Z,8E,10E,14Z)-2OH(5S,12R)); PC(20:4(5Z,8Z,11Z,14Z)/20:4(7E,9E,11Z,13E)-3OH(5S,6R,15S)); PC(20:4(5Z,8Z,11Z,14Z)/20:4(8Z,11Z,14Z,17Z)-2OH(5S,6R)); PC(20:4(5Z,8Z,11Z,14Z)/20:5(5Z,8Z,10E,14Z,17Z)-OH(12)); PC(20:4(5Z,8Z,11Z,14Z)/20:5(5Z,8Z,11Z,14Z,16E)-OH(18)); PC(20:4(5Z,8Z,11Z,14Z)/20:5(5Z,8Z,11Z,14Z,16E)-OH(18R)); PC(20:4(5Z,8Z,11Z,14Z)/20:5(6E,8Z,11Z,14Z,17Z)-OH(5)); PC(20:4(5Z,8Z,11Z,14Z)/20:5(7Z,9Z,11E,13E,17Z)-3OH(5,6,15)); PC(20:4(5Z,8Z,11Z,14Z)/22:5(4Z,7Z,10Z,13Z,19Z)-O(16,17)); PC(20:4(5Z,8Z,11Z,14Z)/22:6(4Z,7Z,10Z,12E,16Z,19Z)-OH(14)); PC(20:4(5Z,8Z,11Z,14Z)/22:6(4Z,7Z,10Z,13E,15E,19Z)-OH(17)); PC(20:4(5Z,8Z,11Z,14Z)/22:6(4Z,7Z,11E,13Z,15E,19Z)-2OH(10S,17)); PC(20:4(5Z,8Z,11Z,14Z)/22:6(4Z,8Z,10Z,13Z,16Z,19Z)-OH(7)); PC(20:4(5Z,8Z,11Z,14Z)/22:6(5Z,7Z,10Z,13Z,16Z,19Z)-OH(4)); PC(20:4(5Z,8Z,11Z,14Z)/22:6(5Z,8E,10Z,13Z,15E,19Z)-2OH(7S, 17S)); PC(20:4(5Z,8Z,11Z,14Z)/5-iso PGF2VI); PC(20:4(5Z,8Z,11Z,14Z)/6 keto-PGF1alpha); PC(20:4(5Z,8Z,11Z,14Z)/LTE4); PC(20:4(5Z,8Z,11Z,14Z)/PGD1); PC(20:4(5Z,8Z,11Z,14Z)/PGD2); PC(20:4(5Z,8Z,11Z,14Z)/PGE1); PC(20:4(5Z,8Z,11Z,14Z)/PGE2); PC(20:4(5Z,8Z,11Z,14Z)/PGF1alpha); PC(20:4(5Z,8Z,11Z,14Z)/PGF2alpha); PC(20:4(5Z,8Z,11Z,14Z)/PGJ2); PC(20:4(5Z,8Z,11Z,14Z)/TXB2); PC(20:4(6E,8Z,11Z,13E)-2OH(5S,15S)/14:0); PC(20:4(6E,8Z,11Z,13E)-2OH(5S,15S)/14:1(9Z)); PC(20:4(6E,8Z,11Z,13E)-2OH(5S,15S)/15:0); PC(20:4(6E,8Z,11Z,13E)-2OH(5S,15S)/16:0); PC(20:4(6E,8Z,11Z,13E)-2OH(5S,15S)/16:1(9Z)); PC(20:4(6E,8Z,11Z,13E)-2OH(5S,15S)/17:0); PC(20:4(6E,8Z,11Z,13E)-2OH(5S,15S)/18:0); PC(20:4(6E,8Z,11Z,13E)-2OH(5S,15S)/18:1(11Z)); PC(20:4(6E,8Z,11Z,13E)-2OH(5S,15S)/18:1(9Z)); PC(20:4(6E,8Z,11Z,13E)-2OH(5S,15S)/18:2(9Z,12Z)); PC(20:4(6E,8Z,11Z,13E)-2OH(5S,15S)/18:3(6Z,9Z,12Z)); PC(20:4(6E,8Z,11Z,13E)-2OH(5S,15S)/18:3(9Z,12Z,15Z)); PC(20:4(6E,8Z,11Z,13E)-2OH(5S,15S)/18:4(6Z,9Z,12Z,15Z)); PC(20:4(6E,8Z,11Z,13E)-2OH(5S,15S)/20:0); PC(20:4(6E,8Z,11Z,13E)-2OH(5S,15S)/20:1(11Z)); PC(20:4(6E,8Z,11Z,13E)-2OH(5S,15S)/20:2(11Z,14Z)); PC(20:4(6E,8Z,11Z,13E)-2OH(5S,15S)/20:3(5Z,8Z,11Z)); PC(20:4(6E,8Z,11Z,13E)-2OH(5S,15S)/20:3(8Z,11Z,14Z)); PC(20:4(6E,8Z,11Z,13E)-2OH(5S,15S)/20:4(5Z,8Z,11Z,14Z)); PC(20:4(6E,8Z,11Z,13E)-2OH(5S,15S)/20:4(8Z,11Z,14Z,17Z)); PC(20:4(6E,8Z,11Z,13E)-2OH(5S,15S)/20:5(5Z,8Z,11Z,14Z,17Z)); PC(20:4(6E,8Z,11Z,13E)-2OH(5S,15S)/22:0); PC(20:4(6E,8Z,11Z,13E)-2OH(5S,15S)/22:1(13Z)); PC(20:4(6E,8Z,11Z,13E)-2OH(5S,15S)/22:2(13Z,16Z)); PC(20:4(6E,8Z,11Z,13E)-2OH(5S,15S)/22:3(10Z,13Z,16Z)); PC(20:4(6E,8Z,11Z,13E)-2OH(5S,15S)/22:4(7Z,10Z,13Z,16Z)); PC(20:4(6E,8Z,11Z,13E)-2OH(5S,15S)/22:5(4Z,7Z,10Z,13Z,16Z)); PC(20:4(6E,8Z,11Z,13E)-2OH(5S,15S)/22:5(7Z,10Z,13Z,16Z,19Z)); PC(20:4(6E,8Z,11Z,13E)-2OH(5S,15S)/22:6(4Z,7Z,10Z,13Z,16Z,19Z)); PC(20:4(6E,8Z,11Z,13E)-2OH(5S,15S)/24:0); PC(20:4(6E,8Z,11Z,13E)-2OH(5S,15S)/24:1(15Z)); PC(20:4(6E,8Z,11Z,13E)-2OH(5S,15S)/2:0); PC(20:4(6E,8Z,11Z,13E)-2OH(5S,15S)/DiMe(11,3)); PC(20:4(6E,8Z,11Z,13E)-2OH(5S,15S)/DiMe(11,5)); PC(20:4(6E,8Z,11Z,13E)-2OH(5S,15S)/DiMe(13,5)); PC(20:4(6E,8Z,11Z,13E)-2OH(5S,15S)/DiMe(9,3)); PC(20:4(6E,8Z,11Z,13E)-2OH(5S,15S)/DiMe(9,5)); PC(20:4(6E,8Z,11Z,13E)-2OH(5S,15S)/P-16:0); PC(20:4(6E,8Z,11Z,13E)-2OH(5S,15S)/P-18:0); PC(20:4(6E,8Z,11Z,13E)-2OH(5S,15S)/P-18:1(11Z)); PC(20:4(6E,8Z,11Z,13E)-2OH(5S,15S)/P-18:1(9Z)); PC(20:4(6E,8Z,11Z,14Z)+=O(5)/14:0); PC(20:4(6E,8Z,11Z,14Z)+=O(5)/14:1(9Z)); PC(20:4(6E,8Z,11Z,14Z)+=O(5)/15:0); PC(20:4(6E,8Z,11Z,14Z)+=O(5)/16:0); PC(20:4(6E,8Z,11Z,14Z)+=O(5)/16:1(9Z)); PC(20:4(6E,8Z,11Z,14Z)+=O(5)/17:0); PC(20:4(6E,8Z,11Z,14Z)+=O(5)/18:0); PC(20:4(6E,8Z,11Z,14Z)+=O(5)/18:1(11Z)); PC(20:4(6E,8Z,11Z,14Z)+=O(5)/18:1(9Z)); PC(20:4(6E,8Z,11Z,14Z)+=O(5)/18:2(9Z,12Z)); PC(20:4(6E,8Z,11Z,14Z)+=O(5)/18:3(6Z,9Z,12Z)); PC(20:4(6E,8Z,11Z,14Z)+=O(5)/18:3(9Z,12Z,15Z)); PC(20:4(6E,8Z,11Z,14Z)+=O(5)/18:4(6Z,9Z,12Z,15Z)); PC(20:4(6E,8Z,11Z,14Z)+=O(5)/20:0); PC(20:4(6E,8Z,11Z,14Z)+=O(5)/20:1(11Z)); PC(20:4(6E,8Z,11Z,14Z)+=O(5)/20:2(11Z,14Z)); PC(20:4(6E,8Z,11Z,14Z)+=O(5)/20:3(5Z,8Z,11Z)); PC(20:4(6E,8Z,11Z,14Z)+=O(5)/20:3(8Z,11Z,14Z)); PC(20:4(6E,8Z,11Z,14Z)+=O(5)/20:4(5Z,8Z,11Z,14Z)); PC(20:4(6E,8Z,11Z,14Z)+=O(5)/20:4(8Z,11Z,14Z,17Z)); PC(20:4(6E,8Z,11Z,14Z)+=O(5)/20:5(5Z,8Z,11Z,14Z,17Z)); PC(20:4(6E,8Z,11Z,14Z)+=O(5)/22:0); PC(20:4(6E,8Z,11Z,14Z)+=O(5)/22:1(13Z)); PC(20:4(6E,8Z,11Z,14Z)+=O(5)/22:2(13Z,16Z)); PC(20:4(6E,8Z,11Z,14Z)+=O(5)/22:3(10Z,13Z,16Z)); PC(20:4(6E,8Z,11Z,14Z)+=O(5)/22:4(7Z,10Z,13Z,16Z)); PC(20:4(6E,8Z,11Z,14Z)+=O(5)/22:5(4Z,7Z,10Z,13Z,16Z)); PC(20:4(6E,8Z,11Z,14Z)+=O(5)/22:5(7Z,10Z,13Z,16Z,19Z)); PC(20:4(6E,8Z,11Z,14Z)+=O(5)/22:6(4Z,7Z,10Z,13Z,16Z,19Z)); PC(20:4(6E,8Z,11Z,14Z)+=O(5)/24:0); PC(20:4(6E,8Z,11Z,14Z)+=O(5)/24:1(15Z)); PC(20:4(6E,8Z,11Z,14Z)+=O(5)/2:0); PC(20:4(6E,8Z,11Z,14Z)+=O(5)/DiMe(11,3)); PC(20:4(6E,8Z,11Z,14Z)+=O(5)/DiMe(11,5)); PC(20:4(6E,8Z,11Z,14Z)+=O(5)/DiMe(13,5)); PC(20:4(6E,8Z,11Z,14Z)+=O(5)/DiMe(9,3)); PC(20:4(6E,8Z,11Z,14Z)+=O(5)/DiMe(9,5)); PC(20:4(6E,8Z,11Z,14Z)+=O(5)/P-16:0); PC(20:4(6E,8Z,11Z,14Z)+=O(5)/P-18:0); PC(20:4(6E,8Z,11Z,14Z)+=O(5)/P-18:1(11Z)); PC(20:4(6E,8Z,11Z,14Z)+=O(5)/P-18:1(9Z)); PC(20:4(6E,8Z,11Z,14Z)-OH(5S)/14:0); PC(20:4(6E,8Z,11Z,14Z)-OH(5S)/14:1(9Z)); PC(20:4(6E,8Z,11Z,14Z)-OH(5S)/15:0); PC(20:4(6E,8Z,11Z,14Z)-OH(5S)/16:0); PC(20:4(6E,8Z,11Z,14Z)-OH(5S)/16:1(9Z)); PC(20:4(6E,8Z,11Z,14Z)-OH(5S)/17:0); PC(20:4(6E,8Z,11Z,14Z)-OH(5S)/18:0); PC(20:4(6E,8Z,11Z,14Z)-OH(5S)/18:1(11Z)); PC(20:4(6E,8Z,11Z,14Z)-OH(5S)/18:1(9Z)); PC(20:4(6E,8Z,11Z,14Z)-OH(5S)/18:2(9Z,12Z)); PC(20:4(6E,8Z,11Z,14Z)-OH(5S)/18:3(6Z,9Z,12Z)); PC(20:4(6E,8Z,11Z,14Z)-OH(5S)/18:3(9Z,12Z,15Z)); PC(20:4(6E,8Z,11Z,14Z)-OH(5S)/18:4(6Z,9Z,12Z,15Z)); PC(20:4(6E,8Z,11Z,14Z)-OH(5S)/20:0); PC(20:4(6E,8Z,11Z,14Z)-OH(5S)/20:1(11Z)); PC(20:4(6E,8Z,11Z,14Z)-OH(5S)/20:2(11Z,14Z)); PC(20:4(6E,8Z,11Z,14Z)-OH(5S)/20:3(5Z,8Z,11Z)); PC(20:4(6E,8Z,11Z,14Z)-OH(5S)/20:3(8Z,11Z,14Z)); PC(20:4(6E,8Z,11Z,14Z)-OH(5S)/20:4(5Z,8Z,11Z,14Z)); PC(20:4(6E,8Z,11Z,14Z)-OH(5S)/20:4(8Z,11Z,14Z,17Z)); PC(20:4(6E,8Z,11Z,14Z)-OH(5S)/20:5(5Z,8Z,11Z,14Z,17Z)); PC(20:4(6E,8Z,11Z,14Z)-OH(5S)/22:0); PC(20:4(6E,8Z,11Z,14Z)-OH(5S)/22:1(13Z)); PC(20:4(6E,8Z,11Z,14Z)-OH(5S)/22:2(13Z,16Z)); PC(20:4(6E,8Z,11Z,14Z)-OH(5S)/22:3(10Z,13Z,16Z)); PC(20:4(6E,8Z,11Z,14Z)-OH(5S)/22:4(7Z,10Z,13Z,16Z)); PC(20:4(6E,8Z,11Z,14Z)-OH(5S)/22:5(4Z,7Z,10Z,13Z,16Z)); PC(20:4(6E,8Z,11Z,14Z)-OH(5S)/22:5(7Z,10Z,13Z,16Z,19Z)); PC(20:4(6E,8Z,11Z,14Z)-OH(5S)/22:6(4Z,7Z,10Z,13Z,16Z,19Z)); PC(20:4(6E,8Z,11Z,14Z)-OH(5S)/24:0); PC(20:4(6E,8Z,11Z,14Z)-OH(5S)/24:1(15Z)); PC(20:4(6E,8Z,11Z,14Z)-OH(5S)/2:0); PC(20:4(6E,8Z,11Z,14Z)-OH(5S)/DiMe(11,3)); PC(20:4(6E,8Z,11Z,14Z)-OH(5S)/DiMe(11,5)); PC(20:4(6E,8Z,11Z,14Z)-OH(5S)/DiMe(13,5)); PC(20:4(6E,8Z,11Z,14Z)-OH(5S)/DiMe(9,3)); PC(20:4(6E,8Z,11Z,14Z)-OH(5S)/DiMe(9,5)); PC(20:4(6E,8Z,11Z,14Z)-OH(5S)/P-16:0); PC(20:4(6E,8Z,11Z,14Z)-OH(5S)/P-18:0); PC(20:4(6E,8Z,11Z,14Z)-OH(5S)/P-18:1(11Z)); PC(20:4(6E,8Z,11Z,14Z)-OH(5S)/P-18:1(9Z)); PC(20:4(6Z,8E,10E,14Z)-2OH(5S,12R)/14:0); PC(20:4(6Z,8E,10E,14Z)-2OH(5S,12R)/14:1(9Z)); PC(20:4(6Z,8E,10E,14Z)-2OH(5S,12R)/15:0); PC(20:4(6Z,8E,10E,14Z)-2OH(5S,12R)/16:0); PC(20:4(6Z,8E,10E,14Z)-2OH(5S,12R)/16:1(9Z)); PC(20:4(6Z,8E,10E,14Z)-2OH(5S,12R)/17:0); PC(20:4(6Z,8E,10E,14Z)-2OH(5S,12R)/18:0); PC(20:4(6Z,8E,10E,14Z)-2OH(5S,12R)/18:1(11Z)); PC(20:4(6Z,8E,10E,14Z)-2OH(5S,12R)/18:1(9Z)); PC(20:4(6Z,8E,10E,14Z)-2OH(5S,12R)/18:2(9Z,12Z)); PC(20:4(6Z,8E,10E,14Z)-2OH(5S,12R)/18:3(6Z,9Z,12Z)); PC(20:4(6Z,8E,10E,14Z)-2OH(5S,12R)/18:3(9Z,12Z,15Z)); PC(20:4(6Z,8E,10E,14Z)-2OH(5S,12R)/18:4(6Z,9Z,12Z,15Z)); PC(20:4(6Z,8E,10E,14Z)-2OH(5S,12R)/20:0); PC(20:4(6Z,8E,10E,14Z)-2OH(5S,12R)/20:1(11Z)); PC(20:4(6Z,8E,10E,14Z)-2OH(5S,12R)/20:2(11Z,14Z)); PC(20:4(6Z,8E,10E,14Z)-2OH(5S,12R)/20:3(5Z,8Z,11Z)); PC(20:4(6Z,8E,10E,14Z)-2OH(5S,12R)/20:3(8Z,11Z,14Z)); PC(20:4(6Z,8E,10E,14Z)-2OH(5S,12R)/20:4(5Z,8Z,11Z,14Z)); PC(20:4(6Z,8E,10E,14Z)-2OH(5S,12R)/20:4(8Z,11Z,14Z,17Z)); PC(20:4(6Z,8E,10E,14Z)-2OH(5S,12R)/20:5(5Z,8Z,11Z,14Z,17Z)); PC(20:4(6Z,8E,10E,14Z)-2OH(5S,12R)/22:0); PC(20:4(6Z,8E,10E,14Z)-2OH(5S,12R)/22:1(13Z)); PC(20:4(6Z,8E,10E,14Z)-2OH(5S,12R)/22:2(13Z,16Z)); PC(20:4(6Z,8E,10E,14Z)-2OH(5S,12R)/22:3(10Z,13Z,16Z)); PC(20:4(6Z,8E,10E,14Z)-2OH(5S,12R)/22:4(7Z,10Z,13Z,16Z)); PC(20:4(6Z,8E,10E,14Z)-2OH(5S,12R)/22:5(4Z,7Z,10Z,13Z,16Z)); PC(20:4(6Z,8E,10E,14Z)-2OH(5S,12R)/22:5(7Z,10Z,13Z,16Z,19Z)); PC(20:4(6Z,8E,10E,14Z)-2OH(5S,12R)/22:6(4Z,7Z,10Z,13Z,16Z,19Z)); PC(20:4(6Z,8E,10E,14Z)-2OH(5S,12R)/24:0); PC(20:4(6Z,8E,10E,14Z)-2OH(5S,12R)/24:1(15Z)); PC(20:4(6Z,8E,10E,14Z)-2OH(5S,12R)/2:0); PC(20:4(6Z,8E,10E,14Z)-2OH(5S,12R)/DiMe(11,3)); PC(20:4(6Z,8E,10E,14Z)-2OH(5S,12R)/DiMe(11,5)); PC(20:4(6Z,8E,10E,14Z)-2OH(5S,12R)/DiMe(13,5)); PC(20:4(6Z,8E,10E,14Z)-2OH(5S,12R)/DiMe(9,3)); PC(20:4(6Z,8E,10E,14Z)-2OH(5S,12R)/DiMe(9,5)); PC(20:4(6Z,8E,10E,14Z)-2OH(5S,12R)/P-16:0); PC(20:4(6Z,8E,10E,14Z)-2OH(5S,12R)/P-18:0); PC(20:4(6Z,8E,10E,14Z)-2OH(5S,12R)/P-18:1(11Z)); PC(20:4(6Z,8E,10E,14Z)-2OH(5S,12R)/P-18:1(9Z)); PC(20:4(7E,9E,11Z,13E)-3OH(5S,6R,15S)/14:0); PC(20:4(7E,9E,11Z,13E)-3OH(5S,6R,15S)/14:1(9Z)); PC(20:4(7E,9E,11Z,13E)-3OH(5S,6R,15S)/15:0); PC(20:4(7E,9E,11Z,13E)-3OH(5S,6R,15S)/16:0); PC(20:4(7E,9E,11Z,13E)-3OH(5S,6R,15S)/16:1(9Z)); PC(20:4(7E,9E,11Z,13E)-3OH(5S,6R,15S)/17:0); PC(20:4(7E,9E,11Z,13E)-3OH(5S,6R,15S)/18:0); PC(20:4(7E,9E,11Z,13E)-3OH(5S,6R,15S)/18:1(11Z)); PC(20:4(7E,9E,11Z,13E)-3OH(5S,6R,15S)/18:1(9Z)); PC(20:4(7E,9E,11Z,13E)-3OH(5S,6R,15S)/18:2(9Z,12Z)); PC(20:4(7E,9E,11Z,13E)-3OH(5S,6R,15S)/18:3(6Z,9Z,12Z)); PC(20:4(7E,9E,11Z,13E)-3OH(5S,6R,15S)/18:3(9Z,12Z,15Z)); PC(20:4(7E,9E,11Z,13E)-3OH(5S,6R,15S)/18:4(6Z,9Z,12Z,15Z)); PC(20:4(7E,9E,11Z,13E)-3OH(5S,6R,15S)/20:0); PC(20:4(7E,9E,11Z,13E)-3OH(5S,6R,15S)/20:1(11Z)); PC(20:4(7E,9E,11Z,13E)-3OH(5S,6R,15S)/20:2(11Z,14Z)); PC(20:4(7E,9E,11Z,13E)-3OH(5S,6R,15S)/20:3(5Z,8Z,11Z)); PC(20:4(7E,9E,11Z,13E)-3OH(5S,6R,15S)/20:3(8Z,11Z,14Z)); PC(20:4(7E,9E,11Z,13E)-3OH(5S,6R,15S)/20:4(5Z,8Z,11Z,14Z)); PC(20:4(7E,9E,11Z,13E)-3OH(5S,6R,15S)/20:4(8Z,11Z,14Z,17Z)); PC(20:4(7E,9E,11Z,13E)-3OH(5S,6R,15S)/20:5(5Z,8Z,11Z,14Z,17Z)); PC(20:4(7E,9E,11Z,13E)-3OH(5S,6R,15S)/22:0); PC(20:4(7E,9E,11Z,13E)-3OH(5S,6R,15S)/22:1(13Z)); PC(20:4(7E,9E,11Z,13E)-3OH(5S,6R,15S)/22:2(13Z,16Z)); PC(20:4(7E,9E,11Z,13E)-3OH(5S,6R,15S)/22:3(10Z,13Z,16Z)); PC(20:4(7E,9E,11Z,13E)-3OH(5S,6R,15S)/22:4(7Z,10Z,13Z,16Z)); PC(20:4(7E,9E,11Z,13E)-3OH(5S,6R,15S)/22:5(4Z,7Z,10Z,13Z,16Z)); PC(20:4(7E,9E,11Z,13E)-3OH(5S,6R,15S)/22:5(7Z,10Z,13Z,16Z,19Z)); PC(20:4(7E,9E,11Z,13E)-3OH(5S,6R,15S)/22:6(4Z,7Z,10Z,13Z,16Z,19Z)); PC(20:4(7E,9E,11Z,13E)-3OH(5S,6R,15S)/24:0); PC(20:4(7E,9E,11Z,13E)-3OH(5S,6R,15S)/24:1(15Z)); PC(20:4(7E,9E,11Z,13E)-3OH(5S,6R,15S)/2:0); PC(20:4(7E,9E,11Z,13E)-3OH(5S,6R,15S)/DiMe(11,3)); PC(20:4(7E,9E,11Z,13E)-3OH(5S,6R,15S)/DiMe(11,5)); PC(20:4(7E,9E,11Z,13E)-3OH(5S,6R,15S)/DiMe(13,5)); PC(20:4(7E,9E,11Z,13E)-3OH(5S,6R,15S)/DiMe(9,3)); PC(20:4(7E,9E,11Z,13E)-3OH(5S,6R,15S)/DiMe(9,5)); PC(20:4(7E,9E,11Z,13E)-3OH(5S,6R,15S)/P-16:0); PC(20:4(7E,9E,11Z,13E)-3OH(5S,6R,15S)/P-18:0); PC(20:4(7E,9E,11Z,13E)-3OH(5S,6R,15S)/P-18:1(11Z)); PC(20:4(7E,9E,11Z,13E)-3OH(5S,6R,15S)/P-18:1(9Z)); PC(20:4(8Z,11Z,14Z,17Z)-2OH(5S,6R)/14:0); PC(20:4(8Z,11Z,14Z,17Z)-2OH(5S,6R)/14:1(9Z)); PC(20:4(8Z,11Z,14Z,17Z)-2OH(5S,6R)/15:0); PC(20:4(8Z,11Z,14Z,17Z)-2OH(5S,6R)/16:0); PC(20:4(8Z,11Z,14Z,17Z)-2OH(5S,6R)/16:1(9Z)); PC(20:4(8Z,11Z,14Z,17Z)-2OH(5S,6R)/17:0); PC(20:4(8Z,11Z,14Z,17Z)-2OH(5S,6R)/18:0); PC(20:4(8Z,11Z,14Z,17Z)-2OH(5S,6R)/18:1(11Z)); PC(20:4(8Z,11Z,14Z,17Z)-2OH(5S,6R)/18:1(9Z)); PC(20:4(8Z,11Z,14Z,17Z)-2OH(5S,6R)/18:2(9Z,12Z)); PC(20:4(8Z,11Z,14Z,17Z)-2OH(5S,6R)/18:3(6Z,9Z,12Z)); PC(20:4(8Z,11Z,14Z,17Z)-2OH(5S,6R)/18:3(9Z,12Z,15Z)); PC(20:4(8Z,11Z,14Z,17Z)-2OH(5S,6R)/18:4(6Z,9Z,12Z,15Z)); PC(20:4(8Z,11Z,14Z,17Z)-2OH(5S,6R)/20:0); PC(20:4(8Z,11Z,14Z,17Z)-2OH(5S,6R)/20:1(11Z)); PC(20:4(8Z,11Z,14Z,17Z)-2OH(5S,6R)/20:2(11Z,14Z)); PC(20:4(8Z,11Z,14Z,17Z)-2OH(5S,6R)/20:3(5Z,8Z,11Z)); PC(20:4(8Z,11Z,14Z,17Z)-2OH(5S,6R)/20:3(8Z,11Z,14Z)); PC(20:4(8Z,11Z,14Z,17Z)-2OH(5S,6R)/20:4(5Z,8Z,11Z,14Z)); PC(20:4(8Z,11Z,14Z,17Z)-2OH(5S,6R)/20:4(8Z,11Z,14Z,17Z)); PC(20:4(8Z,11Z,14Z,17Z)-2OH(5S,6R)/20:5(5Z,8Z,11Z,14Z,17Z)); PC(20:4(8Z,11Z,14Z,17Z)-2OH(5S,6R)/22:0); PC(20:4(8Z,11Z,14Z,17Z)-2OH(5S,6R)/22:1(13Z)); PC(20:4(8Z,11Z,14Z,17Z)-2OH(5S,6R)/22:2(13Z,16Z)); PC(20:4(8Z,11Z,14Z,17Z)-2OH(5S,6R)/22:3(10Z,13Z,16Z)); PC(20:4(8Z,11Z,14Z,17Z)-2OH(5S,6R)/22:4(7Z,10Z,13Z,16Z)); PC(20:4(8Z,11Z,14Z,17Z)-2OH(5S,6R)/22:5(4Z,7Z,10Z,13Z,16Z)); PC(20:4(8Z,11Z,14Z,17Z)-2OH(5S,6R)/22:5(7Z,10Z,13Z,16Z,19Z)); PC(20:4(8Z,11Z,14Z,17Z)-2OH(5S,6R)/22:6(4Z,7Z,10Z,13Z,16Z,19Z)); PC(20:4(8Z,11Z,14Z,17Z)-2OH(5S,6R)/24:0); PC(20:4(8Z,11Z,14Z,17Z)-2OH(5S,6R)/24:1(15Z)); PC(20:4(8Z,11Z,14Z,17Z)-2OH(5S,6R)/2:0); PC(20:4(8Z,11Z,14Z,17Z)-2OH(5S,6R)/DiMe(11,3)); PC(20:4(8Z,11Z,14Z,17Z)-2OH(5S,6R)/DiMe(11,5)); PC(20:4(8Z,11Z,14Z,17Z)-2OH(5S,6R)/DiMe(13,5)); PC(20:4(8Z,11Z,14Z,17Z)-2OH(5S,6R)/DiMe(9,3)); PC(20:4(8Z,11Z,14Z,17Z)-2OH(5S,6R)/DiMe(9,5)); PC(20:4(8Z,11Z,14Z,17Z)-2OH(5S,6R)/P-16:0); PC(20:4(8Z,11Z,14Z,17Z)-2OH(5S,6R)/P-18:0); PC(20:4(8Z,11Z,14Z,17Z)-2OH(5S,6R)/P-18:1(11Z)); PC(20:4(8Z,11Z,14Z,17Z)-2OH(5S,6R)/P-18:1(9Z)); PC(20:4(8Z,11Z,14Z,17Z)/18:1(12Z)-2OH(9,10)); PC(20:4(8Z,11Z,14Z,17Z)/18:1(12Z)-O(9S,10R)); PC(20:4(8Z,11Z,14Z,17Z)/18:1(9Z)-O(12,13)); PC(20:4(8Z,11Z,14Z,17Z)/18:2(10E,12Z)+=O(9)); PC(20:4(8Z,11Z,14Z,17Z)/18:2(9Z,11E)+=O(13)); PC(20:4(8Z,11Z,14Z,17Z)/18:3(10,12,15)-OH(9)); PC(20:4(8Z,11Z,14Z,17Z)/18:3(9,11,15)-OH(13)); PC(20:4(8Z,11Z,14Z,17Z)/20:3(5Z,11Z,14Z)-O(8,9)); PC(20:4(8Z,11Z,14Z,17Z)/20:3(5Z,8Z,11Z)-O(14R,15S)); PC(20:4(8Z,11Z,14Z,17Z)/20:3(5Z,8Z,14Z)-O(11S,12R)); PC(20:4(8Z,11Z,14Z,17Z)/20:3(6,8,11)-OH(5)); PC(20:4(8Z,11Z,14Z,17Z)/20:3(8Z,11Z,14Z)-2OH(5,6)); PC(20:4(8Z,11Z,14Z,17Z)/20:3(8Z,11Z,14Z)-O(5,6)); PC(20:4(8Z,11Z,14Z,17Z)/20:4(5E,8Z,12Z,14Z)-OH(11R)); PC(20:4(8Z,11Z,14Z,17Z)/20:4(5Z,7E,11Z,14Z)-OH(9)); PC(20:4(8Z,11Z,14Z,17Z)/20:4(5Z,8Z,10E,14Z)-OH(12S)); PC(20:4(8Z,11Z,14Z,17Z)/20:4(5Z,8Z,11Z,13E)+=O(15)); PC(20:4(8Z,11Z,14Z,17Z)/20:4(5Z,8Z,11Z,13E)-OH(15S)); PC(20:4(8Z,11Z,14Z,17Z)/20:4(5Z,8Z,11Z,14Z)-OH(16R)); PC(20:4(8Z,11Z,14Z,17Z)/20:4(5Z,8Z,11Z,14Z)-OH(17)); PC(20:4(8Z,11Z,14Z,17Z)/20:4(5Z,8Z,11Z,14Z)-OH(18R)); PC(20:4(8Z,11Z,14Z,17Z)/20:4(5Z,8Z,11Z,14Z)-OH(19S)); PC(20:4(8Z,11Z,14Z,17Z)/20:4(5Z,8Z,11Z,14Z)-OH(20)); PC(20:4(8Z,11Z,14Z,17Z)/20:4(6E,8Z,11Z,13E)-2OH(5S,15S)); PC(20:4(8Z,11Z,14Z,17Z)/20:4(6E,8Z,11Z,14Z)+=O(5))

Protein: Phospholipase D1 (gene PLD1, UniProt Q13393, HMDBP00082, locus 3q26); also called Choline phosphatase 1, PLD 1, Phosphatidylcholine-hydrolyzing phospholipase D1, hPLD1 (part 7 of 11)